blankName (saracardoso/Metabolic_Models): Glycosylphosphatidylinositol (GPI)-anchor biosynthesis
Organism: Homo sapiens
29 reactions and 25 genes.

- PI pool + UDP-N-acetylglucosamine => H+ + N-acetyl-D-glucosaminylphosphatidylinositol + UDP in the cytosol. MAR08379 (EC 2.4.1.198), encoded by (PIGQ and PIGH and PIGC and PIGA) or HERC3 or PYURF or PIGP or PIGY.
- H2O + N-acetyl-D-glucosaminylphosphatidylinositol => 6-(alpha-D-glucosaminyl)-1-phosphatidyl-1D-myo-inositol + acetate in the cytosol. MAR08380 (EC 3.5.1.89), encoded by PIGL.
- 6-(alpha-D-glucosaminyl)-1-phosphatidyl-1D-myo-inositol + palmitoyl-CoA => CoA + glucosaminyl-acylphosphatidylinositol in the cytosol. MAR08381 (EC 2.3.-.-), encoded by PIGW.
- PI pool + UDP-N-acetylglucosamine => H+ + N-acetyl-D-glucosaminylphosphatidylinositol + UDP in the endoplasmic reticulum. MAR07185 (EC 2.4.1.198), encoded by (PIGQ and PIGH and PIGC and PIGA) or HERC3 or PYURF or PIGP or PIGY.
- H2O + N-acetyl-D-glucosaminylphosphatidylinositol => 6-(alpha-D-glucosaminyl)-1-phosphatidyl-1D-myo-inositol + acetate in the endoplasmic reticulum. MAR07186 (EC 3.5.1.89), encoded by PIGL.
- 6-(alpha-D-glucosaminyl)-1-phosphatidyl-1D-myo-inositol + palmitoyl-CoA => CoA + glucosaminyl-acylphosphatidylinositol in the endoplasmic reticulum. MAR07187 (EC 2.3.-.-), encoded by PIGW.
- dolichyl-phosphate-D-mannose + glucosaminyl-acylphosphatidylinositol => dolichyl-phosphate + H+ + mgacpail heparan sulfate in the endoplasmic reticulum. MAR08383 (EC 2.4.1.-), encoded by PIGM and PIGX.
- dolichyl-phosphate-D-mannose + mgacpail heparan sulfate => dolichyl-phosphate + H+ + m2gacpail heparan sulfate in the endoplasmic reticulum. MAR08384 (EC 2.4.1.-), encoded by PIGV.
- dolichyl-phosphate-D-mannose + m2gacpail heparan sulfate => dolichyl-phosphate + H+ + m3gacpail heparan sulfate in the endoplasmic reticulum. MAR08385 (EC 2.4.1.-), encoded by PIGB.
- m3gacpail heparan sulfate + PE-LD pool => 1,2-diacylglycerol-LD-PE pool + em3gacpail heparan sulfate in the endoplasmic reticulum. MAR08393, encoded by PIGF or PIGO or PIGG.
- em3gacpail heparan sulfate + PE-LD pool => 1,2-diacylglycerol-LD-PE pool + emem2gacpail heparan sulfate in the endoplasmic reticulum. MAR08395, encoded by PIGF or PIGG.
- emem2gacpail heparan sulfate + PE-LD pool => 1,2-diacylglycerol-LD-PE pool + gpi heparan sulfate in the endoplasmic reticulum. MAR08399 (EC 2.7.-.-), encoded by PIGN.
- glycophosphatidylinositol-(GPI)-anchored-protein-precursor + gpi heparan sulfate => gpi_prot heparan sulfate + gpi_sig in the endoplasmic reticulum. MAR08404, encoded by PIGS and PIGU and PIGT and PIGK and GPAA1.
- gpi_prot heparan sulfate + H2O => dgpi_prot heparan sulfate + H+ + palmitate in the endoplasmic reticulum. MAR08405 (EC 3.1.-.-), encoded by PGAP1.
- em3gacpail heparan sulfate + PE-LD pool => 1,2-diacylglycerol-LD-PE pool + em2emgacpail heparan sulfate in the endoplasmic reticulum. MAR08397 (EC 2.7.-.-), encoded by PIGN.
- dolichyl-phosphate-D-mannose + em2emgacpail heparan sulfate => dolichyl-phosphate + H+ + mem2emgacpail heparan sulfate in the endoplasmic reticulum. MAR08390 (EC 2.4.1.-), encoded by PIGZ. Closed in the default model.
- glycophosphatidylinositol-(GPI)-anchored-protein-precursor + mem2emgacpail heparan sulfate => gpi_sig + mem2emgacpail_prot heparan sulfate in the endoplasmic reticulum. MAR08407, encoded by PIGS and PIGU and PIGT and PIGK and GPAA1. Closed in the default model.
- em2emgacpail heparan sulfate + PE-LD pool => 1,2-diacylglycerol-LD-PE pool + gpi heparan sulfate in the endoplasmic reticulum. MAR08398, encoded by PIGF or PIGG. Closed in the default model.
- em2emgacpail heparan sulfate + glycophosphatidylinositol-(GPI)-anchored-protein-precursor => em2emgacpail_prot heparan sulfate + gpi_sig in the endoplasmic reticulum. MAR08402, encoded by PIGS and PIGU and PIGT and PIGK and GPAA1.
- em2emgacpail_prot heparan sulfate + H2O => dem2emgacpail_prot heparan sulfate + H+ + palmitate in the endoplasmic reticulum. MAR08403 (EC 3.1.-.-), encoded by PGAP1.
- m3gacpail heparan sulfate + PE-LD pool => 1,2-diacylglycerol-LD-PE pool + m2emgacpail heparan sulfate in the endoplasmic reticulum. MAR08394 (EC 2.7.-.-), encoded by PIGN.
- dolichyl-phosphate-D-mannose + m2emgacpail heparan sulfate => dolichyl-phosphate + H+ + m3emgacpail heparan sulfate in the endoplasmic reticulum. MAR08389 (EC 2.4.1.-), encoded by PIGZ. Closed in the default model.
- m3emgacpail heparan sulfate + PE-LD pool => 1,2-diacylglycerol-LD-PE pool + mem2emgacpail heparan sulfate in the endoplasmic reticulum. MAR08401, encoded by PIGF or PIGO or PIGG. Closed in the default model.
- m2emgacpail heparan sulfate + PE-LD pool => 1,2-diacylglycerol-LD-PE pool + em2emgacpail heparan sulfate in the endoplasmic reticulum. MAR08396, encoded by PIGF or PIGO or PIGG.
- glycophosphatidylinositol-(GPI)-anchored-protein-precursor + m3gacpail heparan sulfate => gpi_sig + m3gacpail_prot heparan sulfate in the endoplasmic reticulum. MAR08406, encoded by PIGS and PIGU and PIGT and PIGK and GPAA1. Closed in the default model.
- m2gacpail heparan sulfate + PE-LD pool => 1,2-diacylglycerol-LD-PE pool + memgacpail heparan sulfate in the endoplasmic reticulum. MAR08392 (EC 2.7.-.-), encoded by PIGN.
- dolichyl-phosphate-D-mannose + memgacpail heparan sulfate => dolichyl-phosphate + H+ + m2emgacpail heparan sulfate in the endoplasmic reticulum. MAR08388 (EC 2.4.1.-), encoded by PIGB.
- mgacpail heparan sulfate + PE-LD pool => 1,2-diacylglycerol-LD-PE pool + emgacpail heparan sulfate in the endoplasmic reticulum. MAR08391 (EC 2.7.-.-), encoded by PIGN.
- dolichyl-phosphate-D-mannose + emgacpail heparan sulfate => dolichyl-phosphate + H+ + memgacpail heparan sulfate in the endoplasmic reticulum. MAR08387 (EC 2.4.1.-), encoded by PIGV.